Biosynthesis of unsaturated fatty acids - Leisingera sp. NJS201
KEGG pathway lev01040
Organism: Leisingera sp. NJS201 (Prokaryotes > Bacteria > Alphaproteobacteria > Leisingera)
Genes are placed on KEGG's reference pathway by orthology. The organism may not use every step.
Class: Metabolism > Lipid metabolism

Reactions
  Palmitoyl-CoA => Hexadecanoic acid. Palmitoyl-CoA + H2O <=> CoA + Hexadecanoic acid (R01274, EC 3.1.2.2, 3.1.2.20, 3.1.2.-). Catalysed by acyl-CoA thioesterase I: ETW23_01645; acyl-CoA thioesterase II: ETW23_09875.
